bin_026 (David-Lee86/min-com-choc): purine ribonucleosides degradation
Organism: an organism or community that the file does not name
6 reactions and 7 genes.

1. adenosine deaminase
   adenosine + H2O + H+ -> inosine + ammonium  (cytosol)
   Genes: (bin_026_contig363_1807_2130_-) or (bin_026_contig248_23864_24100_-) or (bin_026_contig248_23085_23840_-)

2. inosine:orthophosphate ribosyltransferase
   inosine + phosphate <-> hypoxanthine + α-D-ribose-1-phosphate  (cytosol)
   Genes: (bin_026_contig340_3691_3906_+) or (bin_026_contig340_3191_3370_+)

3. Adenosine:orthophosphate ribosyltransferase
   adenosine + phosphate <-> adenine + α-D-ribose-1-phosphate  (cytosol)
   Genes: (bin_026_contig340_3691_3906_+) or (bin_026_contig340_3191_3370_+)

4. Xanthosine:orthophosphate ribosyltransferase
   xanthosine + phosphate <-> xanthine + α-D-ribose-1-phosphate  (cytosol)
   Genes: (bin_026_contig340_3691_3906_+) or (bin_026_contig340_3191_3370_+)

5. guanosine:orthophosphate ribosyltransferase
   guanosine + phosphate <-> guanine + α-D-ribose-1-phosphate  (cytosol)
   Genes: (bin_026_contig340_3691_3906_+) or (bin_026_contig340_3191_3370_+)

6. D-Ribose 1,5-phosphomutase
   α-D-ribose-1-phosphate -> D-ribose 5-phosphate  (cytosol)
   Genes: (bin_026_contig340_1914_2381_+) or (bin_026_contig340_2389_2757_+)

Genes: bin_026_contig363_1807_2130_-, bin_026_contig248_23864_24100_-, bin_026_contig248_23085_23840_-, bin_026_contig340_3691_3906_+, bin_026_contig340_3191_3370_+, bin_026_contig340_1914_2381_+, bin_026_contig340_2389_2757_+